A KEGG organism pathway
Organism: Staphylococcus aureus M1 (MRSA) (Prokaryotes > Bacteria > Bacilli > Staphylococcus)
Projected from a reference pathway through KEGG orthologs, so not all of it need apply to this organism.

Reaction sequence 1
1. beta-D-Glucose 6-phosphate => D-Glucono-1,5-lactone 6-phosphate. beta-D-Glucose 6-phosphate + NADP+ <=> D-Glucono-1,5-lactone 6-phosphate + NADPH + H+ (R02736, EC 1.1.1.363, 1.1.1.49). Catalysed by glucose-6-phosphate 1-dehydrogenase: BN843_15100. Alternatively: beta-D-Glucose 6-phosphate + NAD+ <=> D-Glucono-1,5-lactone 6-phosphate + NADH + H+ (R10907, EC 1.1.1.363). Catalysed by glucose-6-phosphate 1-dehydrogenase: BN843_15100.
2. D-Glucono-1,5-lactone 6-phosphate => 6-Phospho-D-gluconate. D-Glucono-1,5-lactone 6-phosphate + H2O <=> 6-Phospho-D-gluconate (R02035, EC 3.1.1.31). Catalysed by 6-phosphogluconolactonase: BN843_19620.
3. 6-Phospho-D-gluconate => D-Ribulose 5-phosphate. 6-Phospho-D-gluconate + NADP+ <=> D-Ribulose 5-phosphate + CO2 + NADPH + H+ (R01528, EC 1.1.1.44). Catalysed by 6-phosphogluconate dehydrogenase: BN843_15160. Alternatively: 6-Phospho-D-gluconate + NAD+ <=> D-Ribulose 5-phosphate + CO2 + NADH + H+ (R10221, EC 1.1.1.343). Catalysed by 6-phosphogluconate dehydrogenase: BN843_15160.

Reaction sequence 2
1. D-Ribulose 5-phosphate + Formaldehyde <=> D-arabino-Hex-3-ulose 6-phosphate (R05338, EC 4.1.2.43). Catalysed by 3-hexulose-6-phosphate synthase: BN843_5640.
2. D-arabino-Hex-3-ulose 6-phosphate <=> D-Fructose 6-phosphate (R05339, EC 5.3.1.27). Catalysed by 6-phospho-3-hexuloisomerase: BN843_5650.
3. D-Fructose 6-phosphate => D-Fructose 1,6-bisphosphate. ATP + D-Fructose 6-phosphate <=> ADP + D-Fructose 1,6-bisphosphate (R00756, EC 2.7.1.11). Catalysed by 6-phosphofructokinase 1: BN843_17020.
4. D-Fructose 1,6-bisphosphate <=> D-Glyceraldehyde 3-phosphate. D-Fructose 1,6-bisphosphate <=> Glycerone phosphate + D-Glyceraldehyde 3-phosphate (R01068, EC 4.1.2.13). Catalysed by fructose-bisphosphate aldolase, class I: BN843_26420; fructose-bisphosphate aldolase, class II: BN843_21620.

Reaction sequence 3 (genes listed for only part of it)
1. D-Fructose 6-phosphate + D-Glyceraldehyde 3-phosphate <=> D-Erythrose 4-phosphate + D-Xylulose 5-phosphate (R01067, EC 2.2.1.1). Catalysed by transketolase: BN843_12580.
2. D-Erythrose 4-phosphate + D-Fructose 6-phosphate <=> Sedoheptulose 7-phosphate + D-Glyceraldehyde 3-phosphate. Sedoheptulose 7-phosphate + D-Glyceraldehyde 3-phosphate <=> D-Erythrose 4-phosphate + D-Fructose 6-phosphate (R08575, EC 2.2.1.2). Catalysed by transaldolase: BN843_17830.
3. Sedoheptulose 7-phosphate + D-Glyceraldehyde 3-phosphate <=> D-Ribose 5-phosphate + D-Xylulose 5-phosphate (R01641, EC 2.2.1.1). Catalysed by transketolase: BN843_12580.
4. D-Xylulose 5-phosphate <=> D-Ribulose 5-phosphate. D-Ribulose 5-phosphate <=> D-Xylulose 5-phosphate (R01529, EC 5.1.3.1). Catalysed by ribulose-phosphate 3-epimerase: BN843_11300.
5. D-Ribulose 5-phosphate <=> D-Ribose 5-phosphate. Reaction R01056. No gene is listed for this step.

Reaction sequence 4 (genes listed for only part of it)
1. beta-D-Glucose 6-phosphate => D-Glucono-1,5-lactone 6-phosphate. Reaction R02736 (BN843_15100), as in step 1 of reaction sequence 1. Alternatively: Reaction R10907 (BN843_15100), as in step 1 of reaction sequence 1.
2. D-Glucono-1,5-lactone 6-phosphate => 6-Phospho-D-gluconate. Reaction R02035 (BN843_19620), as in step 2 of reaction sequence 1.
3. 6-Phospho-D-gluconate => D-Ribulose 5-phosphate. Reaction R01528 (BN843_15160), as in step 3 of reaction sequence 1. Alternatively: Reaction R10221 (BN843_15160), as in step 3 of reaction sequence 1.
4. D-Ribulose 5-phosphate <=> D-Xylulose 5-phosphate. Reaction R01529 (BN843_11300), as in step 4 of reaction sequence 3.
5. From the product of step 3: D-Ribulose 5-phosphate <=> D-Ribose 5-phosphate. Reaction R01056. No gene is listed for this step.
6. D-Ribose 5-phosphate + D-Xylulose 5-phosphate <=> Sedoheptulose 7-phosphate + D-Glyceraldehyde 3-phosphate. Reaction R01641 (BN843_12580), as in step 3 of reaction sequence 3.
7. Sedoheptulose 7-phosphate + D-Glyceraldehyde 3-phosphate <=> D-Erythrose 4-phosphate + D-Fructose 6-phosphate. Reaction R08575 (BN843_17830), as in step 2 of reaction sequence 3.
8. D-Erythrose 4-phosphate + D-Xylulose 5-phosphate <=> D-Fructose 6-phosphate + D-Glyceraldehyde 3-phosphate. Reaction R01067 (BN843_12580), as in step 1 of reaction sequence 3.
9. D-Fructose 6-phosphate <=> alpha-D-Glucose 6-phosphate. alpha-D-Glucose 6-phosphate <=> D-Fructose 6-phosphate (R13199, EC 5.3.1.9). Catalysed by glucose-6-phosphate isomerase: BN843_8670.
10. alpha-D-Glucose 6-phosphate <=> beta-D-Glucose 6-phosphate (R02739, EC 5.3.1.9). Catalysed by glucose-6-phosphate isomerase: BN843_8670.

Further reactions
  D-Ribose 5-phosphate <=> 5-Phospho-alpha-D-ribose 1-diphosphate. ATP + D-Ribose 5-phosphate <=> AMP + 5-Phospho-alpha-D-ribose 1-diphosphate (R01049, EC 2.7.6.1). Catalysed by ribose-phosphate pyrophosphokinase: BN843_4840.
  D-Fructose 1,6-bisphosphate => D-Fructose 6-phosphate. D-Fructose 1,6-bisphosphate + H2O <=> D-Fructose 6-phosphate + Orthophosphate (R00762, EC 3.1.3.11). Catalysed by fructose-1,6-bisphosphatase III: BN843_25520.
  alpha-D-Glucose 6-phosphate <=> beta-D-Fructose 6-phosphate (R02740, EC 5.3.1.9). Catalysed by glucose-6-phosphate isomerase: BN843_8670.
  D-Gluconic acid => 6-Phospho-D-gluconate. ATP + D-Gluconic acid <=> ADP + 6-Phospho-D-gluconate (R01737, EC 2.7.1.12). Catalysed by gluconokinase: BN843_25400.
  D-Ribose <=> D-Ribose 5-phosphate. ATP + D-Ribose <=> ADP + D-Ribose 5-phosphate (R01051, EC 2.7.1.15). Catalysed by ribokinase: BN843_2670.
  alpha-D-Ribose 1-phosphate <=> D-Ribose 5-phosphate (R01057, EC 5.4.2.2, 5.4.2.7). Catalysed by phosphoglucomutase: BN843_25290; phosphopentomutase: BN843_1420.
  2-Deoxy-D-ribose 1-phosphate <=> 2-Deoxy-D-ribose 5-phosphate (R02749, EC 5.4.2.7). Catalysed by phosphopentomutase: BN843_1420.
  2-Deoxy-D-ribose 5-phosphate <=> D-Glyceraldehyde 3-phosphate. 2-Deoxy-D-ribose 5-phosphate <=> D-Glyceraldehyde 3-phosphate + Acetaldehyde (R01066, EC 4.1.2.4). Catalysed by deoxyribose-phosphate aldolase: BN843_1410, BN843_21740.
  Deoxyribose <=> 2-Deoxy-D-ribose 5-phosphate. 2-Deoxy-D-ribose 5-phosphate + ADP <=> Deoxyribose + ATP (R02750, EC 2.7.1.15). Catalysed by ribokinase: BN843_2670.

Other genes on the map
  BN843_23760: Ribose 5-phosphate isomerase

Name of this pathway: Pentose phosphate pathway - Staphylococcus aureus M1 (MRSA)
KEGG pathway saum00030
Class: Metabolism > Carbohydrate metabolism

The pentose phosphate pathway is a process of glucose turnover that produces NADPH as reducing equivalents and pentoses as essential parts of nucleotides. There are two different phases in the pathway. One is irreversible oxidative phase in which glucose-6P is converted to ribulose-5P by oxidative decarboxylation, and NADPH is generated. The other is reversible non-oxidative phase in which phosphorylated sugars are interconverted to generate xylulose-5P, ribulose-5P, and ribose-5P. Phosphoribosyl pyrophosphate (PRPP) formed from ribose-5P is an activated compound used in the biosynthesis of histidine and purine/pyrimidine nucleotides. This pathway map also shows the Entner-Doudoroff pathway where 6-P-gluconate is dehydrated and then cleaved into pyruvate and glyceraldehyde-3P.

Modules complete in this genome
  Formaldehyde assimilation, ribulose monophosphate pathway (M00345)
  PRPP biosynthesis, ribose-5P => PRPP (M00005)
  Pentose phosphate pathway, oxidative phase, glucose-6P => ribulose-5P (M00006)
  Pentose phosphate pathway, non-oxidative phase, fructose-6P => ribose-5P (M00007)
  Pentose phosphate pathway, archaea, fructose-6P => ribose-5P (M00580)
